One subsystem of genome5 (anttonalberdi/metadeep), a genome-scale metabolic model of an organism or community that the file does not name: 4 reactions and 5 genes.
The model file names no subsystems; reactions are grouped by the subsystem or pathway that their identifiers have in BiGG, VMH, KEGG or MetaCyc, so a group may be only a fragment of its pathway.

1. glycerol-3-phosphate dehydrogenase
   glycerone phosphate + NAD(P)H + H+ -> sn-glycerol 3-phosphate + NAD(P)+  (cytosol)
   Genes: NODE_2_length_382724_cov_13.584793_33

2. acyl-CoA:sn-glycerol-3-phosphate 1-O-acyltransferase
   an acyl-CoA + sn-glycerol 3-phosphate -> a 2-lysophosphatidate + CoA  (cytosol)
   Genes: (NODE_27_length_154224_cov_13.721565_117) or (NODE_1_length_395334_cov_14.366799_27)

3. acyl-CoA:1-acyl-sn-glycerol-3-phosphate 2-O-acyltransferase
   an acyl-CoA + a 2-lysophosphatidate -> a phosphatidate + CoA  (cytosol)
   Genes: NODE_19_length_172691_cov_13.064089_65

4. CTP:phosphatidate cytidyltransferase
   CTP + a phosphatidate + H+ -> a CDP-diacylglycerol + diphosphate  (cytosol)
   Genes: NODE_5_length_343829_cov_14.104202_95

Subsystem: CDP-diacylglycerol biosynthesis I